gapfilled_cpd15352_c0 (C-CoMP-STC/GEM-mit1002): Benzoate degradation
Organism: an organism or community that the file does not name
8 reactions and 6 genes.
The model file names no subsystems; reactions are grouped by the subsystem or pathway that their identifiers have in BiGG, VMH, KEGG or MetaCyc, so a group may be only a fragment of its pathway.

- Formate + H+ + Oxopent-4-enoate <=> H2O + 2-Hydroxymuconic semialdehyde in the cytosol. 2-hydroxymuconate-semialdehyde formylhydrolase (EC 3.7.1.9), encoded by 2015.
- H2O + 3-oxoadipate-enol-lactone => H+ + 3-Oxoadipate in the cytosol. 4-Carboxymethylbut-3-en-4-olide enol-lactonohydrolase (EC 3.1.1.24), encoded by 3757 or 231.
- 5 H+ + Succinyl-CoA + 3-Oxoadipate <=> Succinate + 3-Oxoadipyl-CoA in the cytosol. Succinyl-CoA:3-oxoadipate CoA-transferase (EC 2.8.3.6), encoded by 1921 or 1922.
- NADH + O2 + H+ + Benzoate => NAD + cis-1,2-dihydroxybenzoate in the cytosol. benzoate 1,2-dioxygenase (EC 1.14.12.10), no gene assigned.
- NAD + cis-1,2-dihydroxybenzoate => NADH + CO2 + Catechol in the cytosol. (1R,6S)-1,6-dihydroxycyclohexa-2,4-diene-1-carboxylate:NAD+ oxidoreductase (decarboxylating) (EC 1.3.1.25), no gene assigned.
- O2 + Catechol => H+ + 2-Hydroxymuconic semialdehyde in the cytosol. Catechol:oxygen 2,3-oxidoreductase(decyclizing) (EC 1.13.11.2), encoded by 2013.
- O2 + Catechol => 2 H+ + cis,cis-Muconate in the cytosol. Catechol:oxygen 1,2-oxidoreductase(decyclizing) (EC 1.13.11.1), no gene assigned.
- H+ + Glutaconyl-1-CoA => CO2 + Crotonyl-CoA in the cytosol. Glutaconyl-1-CoA carboxy-lyase (EC 4.1.1.70, 7.2.4.e), no gene assigned.

Genes: 2013, 1921, 1922, 2015, 3757, 231